Lysine biosynthesis in an organism or community that the file does not name
Subsystem of bin26.fa_assembly.RAST.mdl (vicru93/Community-scale-metabolic-modelling-in-AD), a genome-scale metabolic model of an organism or community that the file does not name. It holds 13 reactions and 18 genes.
The model file names no subsystems; reactions are grouped by the subsystem or pathway that their identifiers have in BiGG, VMH, KEGG or MetaCyc, so a group may be only a fragment of its pathway.

1. L-aspartate-4-semialdehyde hydro-lyase [adding pyruvate and cyclizing; (2S,4S)-4-hydroxy-2,3,4,5-tetrahydrodipicolinate-forming], EC 4.3.3.7
   Pyruvate + L-Aspartate4-semialdehyde → H2O + H+ + (2S,4S)-4-Hydroxy-2,3,4,5-tetrahydrodipicolinate  (cytosol)
   Genes: bin26.fa_assembly.RAST.CDS.228_mRNA and bin26.fa_assembly.RAST.CDS.228

2. 2,3,4,5-tetrahydrodipicolinate:NADP+ 4-oxidoreductase
   H2O + NADP + tetrahydrodipicolinate ⇌ NADPH + H+ + (2S,4S)-4-Hydroxy-2,3,4,5-tetrahydrodipicolinate  (cytosol)
   Genes: bin26.fa_assembly.RAST.CDS.229 and bin26.fa_assembly.RAST.CDS.229_mRNA

3. 2,3,4,5-tetrahydrodipicolinate:NAD+ 4-oxidoreductase, EC 1.17.1.8
   H2O + NAD + tetrahydrodipicolinate ⇌ NADH + H+ + (2S,4S)-4-Hydroxy-2,3,4,5-tetrahydrodipicolinate  (cytosol)
   Genes: bin26.fa_assembly.RAST.CDS.229 and bin26.fa_assembly.RAST.CDS.229_mRNA

4. rxn03012, EC 3.5.99.-
   L-2-Amino-6-oxopimelate → H2O + H+ + tetrahydrodipicolinate  (cytosol)

5. 2,3,4,5-Tetrahydrodipicolinate:NADP+ oxidoreductase, EC 1.3.1.26
   NADP + tetrahydrodipicolinate ⇌ NADPH + H+ + Dihydrodipicolinate  (cytosol)
   Genes: bin26.fa_assembly.RAST.CDS.229 and bin26.fa_assembly.RAST.CDS.229_mRNA

6. Acetyl-CoA:L-2,3,4,5-tetrahydrodipicolinate N2-acetyltransferase, EC 2.3.1.89
   H2O + Acetyl-CoA + tetrahydrodipicolinate → CoA + L-2-Acetamido-6-oxopimelate  (cytosol)

7. Acetyl-L,L-diaminopimelate aminotransferase, EC 2.6.1.-
   L-2-Acetamido-6-oxopimelate + L-Glutamate → 2-Oxoglutarate + N-acetyl-LL-2,6-diaminopimelate  (cytosol)

8. LL-2,6-diaminoheptanedioate:2-oxoglutarate aminotransferase, EC 2.6.1.83
   2-Oxoglutarate + LL-2,6-Diaminopimelate → H2O + L-Glutamate + H+ + tetrahydrodipicolinate  (cytosol)
   Genes: bin26.fa_assembly.RAST.CDS.1806_mRNA and bin26.fa_assembly.RAST.CDS.1806

9. N6-Acetyl-LL-2,6-diaminoheptanedioate amidohydrolase, EC 3.5.1.47
   H2O + N-acetyl-LL-2,6-diaminopimelate ⇌ Acetate + LL-2,6-Diaminopimelate  (cytosol)
   Genes: bin26.fa_assembly.RAST.CDS.1435 and bin26.fa_assembly.RAST.CDS.1435_mRNA

10. LL-2,6-Diaminoheptanedioate 2-epimerase, EC 5.1.1.7
   LL-2,6-Diaminopimelate ⇌ meso-2,6-Diaminopimelate  (cytosol)
   Genes: bin26.fa_assembly.RAST.CDS.1807_mRNA and bin26.fa_assembly.RAST.CDS.1807

11. UDP-N-acetylmuramoyl-L-alanyl-D-glutamate:(L)-meso-2,6-diaminoheptanedioate gamma-ligase (ADP-forming), EC 6.3.2.13
   ATP + meso-2,6-Diaminopimelate + UDP-N-acetylmuramoyl-L-alanyl-D-glutamate → ADP + Phosphate + H+ + UDP-N-acetylmuramoyl-L-alanyl-D-gamma-glutamyl-meso-2-6-diaminopimelate  (cytosol)
   Genes: bin26.fa_assembly.RAST.CDS.972 and bin26.fa_assembly.RAST.CDS.972_mRNA

12. UDP-N-acetylmuramoyl-L-alanyl-D-glutamyl-meso-2,6-diaminoheptanedioate:D-alanyl-D-alanine ligase(ADP-forming), EC 6.3.2.10, 6.3.2.15
   ATP + Ala-Ala + UDP-N-acetylmuramoyl-L-alanyl-D-gamma-glutamyl-meso-2-6-diaminopimelate → ADP + Phosphate + H+ + UDP-N-acetylmuramoyl-L-alanyl-D-glutamyl-6-carboxy-L-lysyl-D-alanyl- D-alanine  (cytosol)
   Genes: bin26.fa_assembly.RAST.CDS.122 and bin26.fa_assembly.RAST.CDS.176_mRNA and bin26.fa_assembly.RAST.CDS.122_mRNA and bin26.fa_assembly.RAST.CDS.176

13. meso-2,6-diaminoheptanedioate carboxy-lyase (L-lysine-forming), EC 4.1.1.20
   H+ + meso-2,6-Diaminopimelate → CO2 + L-Lysine  (cytosol)
   Genes: bin26.fa_assembly.RAST.CDS.1481_mRNA and bin26.fa_assembly.RAST.CDS.1481